Lactobacillus plantarum strain LL441 (Tjmoutinho/Lactobacillus): D-Glutamine and D-glutamate metabolism
Organism: Lactiplantibacillus plantarum
3 reactions and 3 genes.
The model file names no subsystems; reactions are grouped by the subsystem or pathway that their identifiers have in BiGG, VMH, KEGG or MetaCyc, so a group may be only a fragment of its pathway.

1. glutamate racemase, EC 5.1.1.3
   L-Glutamate <-> D-Glutamate  (cytosol)
   Genes: 1590_._309_._peg_._2273 or 1590_._309_._peg_._1641

2. UDP-N-acetylmuramoyl-L-alanine:D-glutamate ligase(ADP-forming), EC 6.3.2.9
   ATP + D-Glutamate + UDP-N-acetylmuramoyl-L-alanine -> ADP + Phosphate + H+ + UDP-N-acetylmuramoyl-L-alanyl-D-glutamate  (cytosol)
   Genes: 1590_._309_._peg_._1631

3. UDP-N-acetylmuramate:L-alanine ligase (ADP-forming), EC 6.3.2.8
   ATP + L-Alanine + UDP-MurNAc -> ADP + Phosphate + H+ + UDP-N-acetylmuramoyl-L-alanine  (cytosol)